Pathway: Sulfur cycle - Variovorax paradoxus EPS
KEGG pathway vpe01320
Organism: Variovorax paradoxus EPS (Prokaryotes > Bacteria > Betaproteobacteria > Variovorax)
Genes are placed on KEGG's reference pathway by orthology. The organism may not use every step.
Class: Pathway map

Sulfur is one of the six most common chemical elements CHNOPS that constitute living organisms. This map shows a biogeochemical cycle of sulfur compounds and how different microorganisms are responsible for chemical transformations under different environments including atmospheric, hydrospheric and lithospheric environments. Details of chemical reactions and responsible enzymes are shown in map00920 for Sulfur metabolism. Here chemical transformations are represented by KEGG modules, including sulfur reduction from elemental sulfur to hydrogen sulfide by sulfur-reducing bacteria and archaea, sulfide oxidation from hydrogen sulfide to elemental sulfur by sulfur-oxidizing phototrophs, sulfur oxidataion from thiosulfate to sulfate by sulfur-oxidizing chemotrophs, dissimilatory sulfate reduction by sulfate-reducing bacteria and archaea, and assimilatory sulfate reduction by both prokaryotes and eukaryotes excluding animals.

Assimilatory sulfate reduction, sulfate => H2S (module M00176, complete in this genome)
Step 1: Sulfate => Adenylyl sulfate. ATP + Sulfate <=> Diphosphate + Adenylyl sulfate (R00529, EC 2.7.7.4). Catalysed by sulfate adenylyltransferase subunit 1: Varpa_2613; sulfate adenylyltransferase subunit 2: Varpa_2614.
Step 2: Adenylyl sulfate => 3'-Phosphoadenylyl sulfate. ATP + Adenylyl sulfate <=> ADP + 3'-Phosphoadenylyl sulfate (R00509, EC 2.7.1.25). Catalysed by adenylylsulfate kinase: Varpa_3256.
Step 3: 3'-Phosphoadenylyl sulfate => Sulfite. Thioredoxin + 3'-Phosphoadenylyl sulfate <=> Thioredoxin disulfide + Sulfite + Adenosine 3',5'-bisphosphate (R02021, EC 1.8.4.8). Catalysed by phosphoadenosine phosphosulfate reductase: Varpa_2615.
Step 4: Sulfite => Hydrogen sulfide. Hydrogen sulfide + 3 NADP+ + 3 H2O <=> Sulfite + 3 NADPH + 3 H+ (R00858, EC 1.8.1.2). Catalysed by sulfite reductase (NADPH) flavoprotein alpha-component: Varpa_2062; sulfite reductase (NADPH) hemoprotein beta-component: Varpa_2617.

Further reactions
- Hydrogen sulfide => L-Cysteine. O-Acetyl-L-serine + Hydrogen sulfide <=> L-Cysteine + Acetate (R00897, EC 2.5.1.47). Catalysed by cysteine synthase: Varpa_0905, Varpa_3994.

Modules complete in this genome
- Cysteine biosynthesis, serine => cysteine (M00021)
- Assimilatory sulfate reduction, sulfate => H2S (M00176)
